AGORA2 Campylobacter coli 1417: Alanine and aspartate metabolism
Organism: Campylobacter coli 1417
10 reactions and 13 genes.

1. Alanine Racemase (ALAR), EC 5.1.1.1
   L-alanine <=> D-alanine  (cytosol)
   Genes: 887293.3.1127.peg

2. D-alanine--D-alanine ligase (EC 6.3.2.4) (ALAALA)
   2 D-alanine + ATP => ADP + D-Alanyl-D-alanine + H+ + phosphate  (cytosol)

3. N-Acetyl-L-Aspartate Amidohydrolase (NACASPAH), EC 3.5.1.15
   N-acetyl-L-aspartate(2-) + H2O => Acetate + L-aspartate  (cytosol)
   Genes: CCO37_RS01215

4. Argininosuccinate Synthase (ARGSS), EC 6.3.4.5
   L-aspartate + ATP + L-citrulline => AMP + N(omega)-(L-Arginino)succinate + H+ + Diphosphate  (cytosol)
   Genes: 887293.3.1223_23.peg

5. Argininosuccinate Lyase (ARGSL), EC 4.3.2.1
   N(omega)-(L-Arginino)succinate <=> L-arginine + Fumarate  (cytosol)
   Genes: 887293.3.1151_26.peg or 887293.3.177_25.peg or 887293.3.727_25.peg

6. L Aspartate ammonia ligase ADP forming (ASPNH4L)
   L-aspartate + ATP + Ammonium <=> ADP + L-asparagine + H+ + phosphate  (cytosol)
   Genes: WP_002799625.1

7. L-Asparagine:hydroxylamine gamma-aspartyltransferase (HAGAT)
   L-asparagine + H+ + Hydroxylamine <=> L-Aspartylhydroxamate + Ammonium  (cytosol)
   Genes: WP_002809716.1

8. L-Asparagine Amidohydrolase / Cyanoamino Acid Metabolism / Nitrogen Metabolism Ec:3.5.1.1 Ec:3.5.1.38 (r0127)
   L-asparagine + H2O => L-aspartate + Ammonium  (cytosol)
   Genes: 887293.3.171_15.peg

9. L-aspartase (ASPT), EC 4.3.1.1
   L-aspartate => Fumarate + Ammonium  (cytosol)
   Genes: CCO37_RS02345 or aspA [WP_002778788.1]

10. Aspartate Transaminase (ASPTA), EC 2.6.1.1
   2-Oxoglutarate + L-aspartate <=> L-glutamate + Oxaloacetate  (cytosol)
   Genes: 887293.3.1359.peg or 887293.3.1685.peg